One subsystem of Synechocystis-fame.v1 (cnapy-org/metabolic-pathway-maps), a genome-scale metabolic model of an organism or community that the file does not name: 5 reactions.
The model file names no subsystems; reactions are grouped by the subsystem or pathway that their identifiers have in BiGG, VMH, KEGG or MetaCyc, so a group may be only a fragment of its pathway.

reaction | equation | compartment | EC | gene rule | PMID
UDP-N-acetylglucosamine acyltransferase | (R)-3-Hydroxytetradecanoyl-[acyl-carrier protein] + UDP-N-acetyl-D-glucosamine ⇌ acyl carrier protein + UDP-3-O-(3-hydroxytetradecanoyl)-N-acetylglucosamine | cytosol | 2.3.1.129 | - | -
UDP-3-O-acetylglucosamine deacetylase | H2O + UDP-3-O-(3-hydroxytetradecanoyl)-N-acetylglucosamine → Acetate + UDP-3-O-(3-hydroxytetradecanoyl)-D-glucosamine | cytosol | 3.5.1.108 | - | -
UDP-3-O-(3-hydroxymyristoyl)glucosamine acyltransferase | (R)-3-Hydroxytetradecanoyl-[acyl-carrier protein] + UDP-3-O-(3-hydroxytetradecanoyl)-D-glucosamine → H+ + acyl carrier protein + UDP-2,3-bis(3-hydroxytetradecanoyl)glucosamine | cytosol | 2.3.1.191 | - | -
UDP-sugar hydrolase | H2O + UDP-2,3-bis(3-hydroxytetradecanoyl)glucosamine → 2 H+ + 2,3-Bis(3-hydroxytetradecanoyl)-beta-D-glucosaminyl 1-phosphate + UMP | cytosol | 3.6.1.54 | - | -
Lipid A disaccaride synthase | 2,3-Bis(3-hydroxytetradecanoyl)-beta-D-glucosaminyl 1-phosphate + UDP-2,3-bis(3-hydroxytetradecanoyl)glucosamine → H+ + UDP + Lipid A Disaccharide | cytosol | 2.4.1.182 | - | -

Subsystem: Lipopolysaccharide Biosynthesis / Recycling